AGORA2 Escherichia coli P0301904 3: Propanoate metabolism
Organism: Escherichia coli P0301904 3
11 reactions and 14 genes.

- Acetoacetate + ATP + CoA → Acetoacetyl-CoA + AMP + Diphosphate in the cytosol. Acetoacetyl Coenzyme A:Acetate Coa-Transferase (EC 6.2.1.16), encoded by ECP03019043_RS13835 and unknown gene.
- Succinyl-CoA ⇌ (R)-methylmalonyl-CoA(5-) in the cytosol. Methylmalonyl-CoA mutase (EC 5.4.99.2), encoded by ECP03019043_RS08100.
- 2-Oxobutanoate + CoA → Formate + Propanoyl-CoA in the cytosol. 2-Oxobutanoate formate lyase (EC 2.3.1.54), encoded by (ECP03019043_RS18040 or ECP03019043_RS06645 or ECP03019043_RS02535 or ECP03019043_RS18565) or ECP03019043_RS06645.
- H2O + Oxaloacetate + Propanoyl-CoA → 2-methylcitrate(3-) + CoA + H+ in the cytosol. 2-Methylcitrate Synthase (EC 2.3.3.5), encoded by ECP03019043_RS21045.
- 2-methylcitrate(3-) → (Z)-but-2-ene-1,2,3-tricarboxylate + H2O in the cytosol. 2-methylcitrate dehydratase (EC 4.2.1.79), encoded by ECP03019043_RS21040.
- (Z)-but-2-ene-1,2,3-tricarboxylate + H2O → (2S,3R)-3-hydroxybutane-1,2,3-tricarboxylate in the cytosol. 2-methylisocitrate dehydratase (EC 4.2.1.99), no gene assigned.
- (2S,3R)-3-hydroxybutane-1,2,3-tricarboxylate ⇌ Pyruvate + Succinate in the cytosol. methylisocitrate lyase (EC 4.1.3.30), encoded by ECP03019043_RS21050.
- phosphate + Propanoyl-CoA → CoA + Propanoyl phosphate in the cytosol. Phosphate acetyltransferase (EC 2.3.1.8), encoded by ECP03019043_RS11250.
- ADP + Propanoyl phosphate ⇌ ATP + Propionate in the cytosol. Propionate kinase (EC 2.7.2.1), encoded by (ECP03019043_RS06640 or ECP03019043_RS11255) or ECP03019043_RS06640.
- ATP + CoA + Propionate → ADP + phosphate + Propanoyl-CoA in the cytosol. Acetate Coenzyme A Ligase (ADP-Forming) (EC 6.2.1.13), encoded by ECP03019043_RS01940 and ECP03019043_RS21035.
- ATP + CoA + Propionate → AMP + Propanoyl-CoA + Diphosphate in the cytosol. Acetyl Coenzyme A Synthase (Propionate) (EC 6.2.1.17), encoded by ECP03019043_RS21035.